AGORA2 Escherichia coli KTE128: ROS detoxification
Organism: Escherichia coli KTE128
3 reactions and 10 genes.

1. Superoxide Dismutase (SPODM), EC 1.15.1.1
   2 H+ + 2 superoxide -> Hydrogen peroxide + O2  (cytosol)
   Genes: WIQ_RS03385 or (WP_000007283.1 or WIQ_RS14745) or WIQ_RS14795 or WP_001297064.1 or WP_001296937.1

2. hydrogen peroxide reductase (thioredoxin) (THIORDXi), EC 1.11.1.7
   Hydrogen peroxide + Reduced thioredoxin -> 2 H2O + Oxidized thioredoxin  (cytosol)
   Genes: WP_001267176.1 or WIQ_RS03995

3. Hydrogen-Peroxide:Hydrogen-Peroxide Oxidoreductase Ec:1.11.1.6 (r0010)
   2 Hydrogen peroxide -> 2 H2O + O2  (cytosol)
   Genes: (WIQ_RS03000 or WIQ_RS14365) or (WIQ_RS14365 or WIQ_RS03000)

Genes: WIQ_RS03385, WP_000007283.1, WIQ_RS14745, WIQ_RS14795, WP_001297064.1, WP_001296937.1, WP_001267176.1, WIQ_RS03995, WIQ_RS03000, WIQ_RS14365